biomass (sysbiolux/ISB705MetabolicNetworkModeling): Bile acid synthesis
Organism: Homo sapiens
89 reactions and 37 genes.

reaction | equation | compartment | EC | gene rule | PMID
Choloyl Coenzyme A:Glycine N-Choloyltransferase Bile Acid Biosynthesis | Taurine + Choloyl-CoA <-> Coenzyme A + Taurocholic acid | cytosol | 2.3.1.65 | BAAT | -
Taurocholic acid sulfotransferase | Phosphoadenosine phosphosulfate + Taurocholic acid -> Hydrogen Ion + "Adenosine 3',5'-diphosphate" + Taurocholic acid 3-sulfate | cytosol | - | SULT2A1 | -
"Aldo-Keto Reductase Family 1, Member C4 (Chlordecone Reductase" | Hydrogen Ion + NADH + "7a,12a-Dihydroxy-5b-cholestan-3-one" -> NAD + "5-b-Cholestane-3a ,7a ,12a-triol" | cytosol | 1.1.1.50 | AKR1C4 | -
"3Alpha, 7Alpha, 12Alpha-Trihydroxy-5Beta-Cholestane:NADP+ Oxidoreductase (B-Specific)" | NADP + "5-b-Cholestane-3a ,7a ,12a-triol" <-> Hydrogen Ion + NADPH + "7a,12a-Dihydroxy-5b-cholestan-3-one" | cytosol | - | AKR1C4 | -
Glycodeoxycholate Amidohydrolase | Hydrogen Ion + Glycine + Deoxycholic acid <-> Water + Deoxycholic acid glycine conjugate | cytosol | 3.5.1.24 | - | -
Glycodeoxycholic acid sulfotransferase | Phosphoadenosine phosphosulfate + Deoxycholic acid glycine conjugate -> Hydrogen Ion + "Adenosine 3',5'-diphosphate" + Glycodeoxycholic acid 3-sulfate | cytosol | - | SULT2A1 | -
3-dehydrocholic acid formation | Hydrogen Ion + NADPH + Oxygen + Cholic acid -> 2 Water + NADP + "3-Dehydrocholic acid; 3oxo-7alpha,12alpha-Dihydroxy-5beta-cholan-24-oic acid" | cytosol | - | CYP3A4 | -
3-dehydro-chenodehydroxycholic acid formation | Hydrogen Ion + NADPH + Oxygen + Chenodeoxycholic acid -> 2 Water + NADP + 3-Dehydrochenodeoxychollyc acid; 7oxo-3alpha-hydroxy-5beta-cholan-24-oic acid | cytosol | - | CYP3A4 | -
3-dehydro-deoxycholic acid formation | Hydrogen Ion + NADPH + Oxygen + Deoxycholic acid -> 2 Water + NADP + 3-dehydro-Deoxycholate | cytosol | - | CYP3A4 | -
Chenodeoxycholic acid 6alpha-hydroxylase | Hydrogen Ion + NADPH + Oxygen + Chenodeoxycholic acid -> Water + NADP + Hyocholic acid | cytosol | - | CYP3A4 | -
UDP-Glucuronosyltransferase (UGT) cytosolic (hyocholic acid) | Uridine diphosphate glucuronic acid + Hyocholic acid -> Uridine 5'-diphosphate + "Hyocholic acid-24glucuronide, HCA-24G" | cytosol | - | UGT2B7 or UGT2A1 or UGT2A3 | -
UDP-Glucuronosyltransferase (UGT) cytosolic (hyocholic acid) | Uridine diphosphate glucuronic acid + Hyocholic acid -> Uridine 5'-diphosphate + "Hyocholic acid-6glucuronide, HCA-6G" | cytosol | - | UGT2B4 or UGT2B7 | -
Palmitoyl Coenzyme A Hydrolase | Water + Propionyl-CoA <-> Hydrogen Ion + Coenzyme A + Propionic acid | cytosol | - | ACOT6 or ACOT1 or BAAT | -
3-dehydro-lithocholic acid formation | Hydrogen Ion + NADPH + Oxygen + Lithocholic acid -> 2 Water + NADP + 3-dehydro-Lithocholate | cytosol | - | CYP3A4 | -
Lithocholic acid 1beta-hydroxylase | 2 Hydrogen Ion + NADPH + Oxygen + Lithocholic acid -> Water + NADP + Hyodesoxycholic Acid | cytosol | 1.14.13.97 | CYP3A4 | -
UDP-Glucuronosyltransferase (UGT) cytosolic (hyodeoxycholic acid) | Uridine diphosphate glucuronic acid + Hyodesoxycholic Acid -> Hydrogen Ion + Uridine 5'-diphosphate + "Hyodeoxycholic acid-6glucuronide, HDCA-6G" | cytosol | - | UGT2B7 | -
24-Hydroxycholesterol 7Alpha-Hydroxylase | Hydrogen Ion + NADPH + Oxygen + 24-Hydroxycholesterol -> Water + NADP + "(24S)-7Alpha,24-Dihydroxycholesterol" | cytosol | 1.14.13.99 | - | -
RE1828 | Hydrogen Ion + NADPH + Oxygen + 3Beta-Hydroxy-5-Cholestene-27-Oate -> Water + NADP + "3Beta,7Alpha-Dihydroxy-5-Cholestenoate" | cytosol | - | - | -
RE1829 | NADP + "3Beta,7Alpha-Dihydroxy-5-Cholestenoate" <-> Hydrogen Ion + NADPH + 7Alpha-Hydroxy-3-Oxo-4-Cholestenoic Acid Anion | cytosol | - | - | -
RE1803 | Hydrogen Ion + NADPH + Oxygen + 27-Hydroxycholesterol -> Water + NADP + "7-a,27-Dihydroxycholesterol" | cytosol | 1.14.13.17 | - | -
"Cholest-5-Ene-3Beta, 7Alpha-Diol 3Beta-Dehydrogenase" | NAD + "7-a,27-Dihydroxycholesterol" -> Hydrogen Ion + NADH + "7Alpha,26-Dihydroxycholest-4-En-3-One" | cytosol | 1.1.1.181 | HSD3B7 | -
RE2632 | Hydrogen Ion + 2 NADPH + 2 Oxygen + "7-a,27-Dihydroxycholesterol" -> 3 Water + 2 NADP + "3Beta,7Alpha-Dihydroxy-5-Cholestenoate" | cytosol | 2.1.1.13 | CYP27A1 | -
RE1827 | NADP + 27-Hydroxycholesterol <-> Hydrogen Ion + NADPH + 3Beta-Hydroxy-5-Cholestenal | cytosol | 5.3.3.1 | CYP27A1 | -
RE1830 | Water + NADP + 3Beta-Hydroxy-5-Cholestenal <-> 2 Hydrogen Ion + NADPH + 3Beta-Hydroxy-5-Cholestene-27-Oate | cytosol | 1.14.13.67 | CYP27A1 | -
UDP-Glucuronosyltransferase (UGT) cytosolic (hyodeoxycholic acid) | Uridine diphosphate glucuronic acid + Hyodesoxycholic Acid -> Hydrogen Ion + Uridine 5'-diphosphate + "Hyodeoxycholic acid-24glucuronide, HDCA-24G" | cytosol | - | UGT1A3 | -
Glycine N-Choloyltransferase | Glycine + Chenodeoxycholoyl-CoA <-> Coenzyme A + Chenodeoxycholic acid glycine conjugate | cytosol | - | BAAT | -
Glycochenodeoxycholic acid sulfotransferase | Phosphoadenosine phosphosulfate + Chenodeoxycholic acid glycine conjugate -> Hydrogen Ion + "Adenosine 3',5'-diphosphate" + Glycochenodeoxycholic acid 3-sulfate | cytosol | - | SULT2A1 | -
Palmitoyl Coenzyme A Hydrolase | Water + Choloyl-CoA -> Hydrogen Ion + Coenzyme A + Cholic acid | cytosol | - | ACOT6 or ACOT1 or BAAT or ACOT8 | -
RE2112 | Water + NADP + Cholic acid -> Hydrogen Ion + NADPH + Oxygen + Deoxycholic acid | cytosol | - | - | -
UDP-Glucuronosyltransferase (UGT) cytosolic (deoxycholic acid) | Uridine diphosphate glucuronic acid + Deoxycholic acid -> Uridine 5'-diphosphate + "Deoxycholic acid-24glucuronide, CDA-24G" | cytosol | - | UGT2B7 or UGT2A1 | -
UDP-Glucuronosyltransferase (UGT) cytosolic (deoxycholic acid) | Uridine diphosphate glucuronic acid + Deoxycholic acid -> Uridine 5'-diphosphate + Deoxycholic acid 3-glucuronide | cytosol | - | UGT2B7 or UGT2A1 | -
Deoxycholic acid sulfotransferase | Phosphoadenosine phosphosulfate + Deoxycholic acid -> Hydrogen Ion + "Adenosine 3',5'-diphosphate" + Deoxycholic acid 3-sulfate | cytosol | - | SULT2A1 | -
UDP-Glucuronosyltransferase (UGT) cytosolic (cholic acid) | Cholic acid + Uridine diphosphate glucuronic acid -> Uridine 5'-diphosphate + "Cholic acid-24glucuronide, CA-24G" | cytosol | - | UGT2A1 | -
Cholic acid sulfotransferase | Phosphoadenosine phosphosulfate + Cholic acid -> Hydrogen Ion + "Adenosine 3',5'-diphosphate" + Cholic acid 3-sulfate | cytosol | - | SULT2A1 | -
Palmitoyl Coenzyme A Hydrolase | Water + Chenodeoxycholoyl-CoA -> Hydrogen Ion + Coenzyme A + Chenodeoxycholic acid | cytosol | 3.1.2.27 | ACOT6 or ACOT1 or BAAT | -
UDP-Glucuronosyltransferase (UGT) cytosolic (chenodeoxycholic acid) | Uridine diphosphate glucuronic acid + Chenodeoxycholic acid -> Uridine 5'-diphosphate + "Chenodeoxycholic acid-24glucuronide, CDCA-24G" | cytosol | - | UGT1A3 or UGT2A1 or UGT2A3 | -
UDP-Glucuronosyltransferase (UGT) cytosolic (chenodeoxycholic acid) | Uridine diphosphate glucuronic acid + Chenodeoxycholic acid -> Uridine 5'-diphosphate + "Chenodeoxycholic acid-3glucuronide, CDCA-3G" | cytosol | - | UGT2B7 or UGT2A1 or UGT2A3 | -
RE2112R | NADP + Water + Cholic acid -> Hydrogen Ion + NADPH + Oxygen + Deoxycholic acid | endoplasmic reticulum | - | CYP7A1 | -
UDP-Glucuronosyltransferase (UGT) ER (deoxycholic acid) | Uridine diphosphate glucuronic acid + Deoxycholic acid -> Uridine 5'-diphosphate + "Deoxycholic acid-24glucuronide, CDA-24G" | endoplasmic reticulum | - | UGT2B7 or UGT2A1 | -
UDP-Glucuronosyltransferase (UGT) ER (deoxycholic acid) | Uridine diphosphate glucuronic acid + Deoxycholic acid -> Uridine 5'-diphosphate + Deoxycholic acid 3-glucuronide | endoplasmic reticulum | - | UGT2B7 or UGT2A1 | -
Cholesterol 25-Hydroxylase | Hydrogen Ion + NADPH + Oxygen + Cholesterol -> NADP + Water + 25-Hydroxycholesterol | endoplasmic reticulum | - | CH25H | -
"Cholest-5-Ene-3Beta, 7Alpha-Diol:NAD+ 3-Oxidoreductase Bile Acid Biosynthesis" | NADP + 25-Hydroxycholesterol <-> Hydrogen Ion + NADPH + 7a-Hydroxy-cholestene-3-one | endoplasmic reticulum | - | HSD3B7 | -
Oxysterol 7-Alpha-Hydroxylase | Hydrogen Ion + NADPH + Oxygen + 24-Hydroxycholesterol -> NADP + Water + "(24S)-7Alpha,24-Dihydroxycholesterol" | endoplasmic reticulum | 1.14.13.99 | CYP39A1 | -
"Cytochrome P450, Family 46, Subfamily A, Polypeptide 1" | Hydrogen Ion + NADPH + Oxygen + Cholesterol -> NADP + Water + 24-Hydroxycholesterol | endoplasmic reticulum | 1.14.13.98 | CYP46A1 | -
Oxysterol 7Alpha-Hydroxylase | Hydrogen Ion + NADPH + Oxygen + 27-Hydroxycholesterol -> NADP + Water + "7-a,27-Dihydroxycholesterol" | endoplasmic reticulum | 1.14.13.17 | CYP7B1 | -
RE2814 | NAD + 27-Hydroxycholesterol <-> Hydrogen Ion + NADH + 7a-Hydroxy-cholestene-3-one | endoplasmic reticulum | - | - | -
RE2636 | Hydrogen Ion + NADPH + Oxygen + Lithocholic acid -> NADP + Water + Deoxycholic acid | endoplasmic reticulum | - | CYP8B1 | -
Oxysterol 7Alpha-Hydroxylase | Hydrogen Ion + NADPH + Oxygen + 25-Hydroxycholesterol -> NADP + Water + "7-a,25-Dihydroxycholesterol" | endoplasmic reticulum | 1.14.13.100 | CYP7B1 | -
HMR_1778 | Hydrogen Ion + NADH + "7Alpha,25-Dihydroxycholest-4-En-3-One" <-> NAD + "7-a,25-Dihydroxycholesterol" | endoplasmic reticulum | 1.14.13.15 | - | -
Palmitoyl Coenzyme A Hydrolase | Water + Propionyl-CoA -> Hydrogen Ion + Coenzyme A + Propionic acid | mitochondrion | - | ACOT2 or ACOT7 | -
RE2626M | Water + NADP + "3a,7a,12a-Trihydroxy-5b-cholestan-26-al" <-> 2 Hydrogen Ion + NADPH + "3a,7a,12a-Trihydroxy-5b-cholestanoic acid" | mitochondrion | - | CYP27A1 | -
Aldehyde Dehydrogenase (NAD+) | 2 Hydrogen Ion + NADH + "3a,7a,12a-Trihydroxy-5b-cholestanoic acid" -> Water + NAD + "3a,7a,12a-Trihydroxy-5b-cholestan-26-al" | mitochondrion | - | ALDH2 or ALDH1B1 or ALDH7A1 | -
Cytochrome P450 27 | Oxygen + Hydrogen Ion + NADPH + Cholesterol -> Water + NADP + 27-Hydroxycholesterol | mitochondrion | 1.14.13.15 | CYP27A1 | -
RE1827 | NADP + 27-Hydroxycholesterol <-> Hydrogen Ion + NADPH + 3Beta-Hydroxy-5-Cholestenal | mitochondrion | 5.3.3.1 | CYP27A1 | -
RE1830 | Water + NADP + 3Beta-Hydroxy-5-Cholestenal <-> 2 Hydrogen Ion + NADPH + 3Beta-Hydroxy-5-Cholestene-27-Oate | mitochondrion | - | CYP27A1 | -
RE1828 | Oxygen + Hydrogen Ion + NADPH + 3Beta-Hydroxy-5-Cholestene-27-Oate -> Water + NADP + "3Beta,7Alpha-Dihydroxy-5-Cholestenoate" | mitochondrion | - | - | -
RE1829 | NADP + "3Beta,7Alpha-Dihydroxy-5-Cholestenoate" <-> Hydrogen Ion + NADPH + 7Alpha-Hydroxy-3-Oxo-4-Cholestenoic Acid Anion | mitochondrion | 1.14.13.67 | - | -
RE2632 | 2 Oxygen + Hydrogen Ion + 2 NADPH + "7-a,27-Dihydroxycholesterol" -> 3 Water + 2 NADP + "3Beta,7Alpha-Dihydroxy-5-Cholestenoate" | mitochondrion | 1.11.1.7 | CYP27A1 | -
HMR_1798 | Oxygen + Hydrogen Ion + NADPH + 27-Hydroxycholesterol -> Water + NADP + "7-a,27-Dihydroxycholesterol" | mitochondrion | 1.14.13.- | CYP2E1 or CYP27A1 | -
"Transport of Bile Acid, Tauroursodeoxycholate, Active Transport" | Water [cytosol] + Adenosine triphosphate [cytosol] + Tauroursodeoxycholate [cytosol] -> Hydrogen Ion [cytosol] + ADP [cytosol] + Phosphate [cytosol] + Tauroursodeoxycholate [extracellular space] | several | - | ABCB11 or ABCC3 or ABCC11 | -
"Transport of Bile Acid, Glycoursodeoxycholate, Active Transport" | Water [cytosol] + Adenosine triphosphate [cytosol] + Glycoursodeoxycholic acid [cytosol] -> Hydrogen Ion [cytosol] + ADP [cytosol] + Phosphate [cytosol] + Glycoursodeoxycholic acid [extracellular space] | several | - | ABCB11 or ABCC3 or ABCC11 | -
UDP-Glucuronosyltransferase (UGT) (cholic acid) | Uridine diphosphate glucuronic acid + Cholic acid -> Uridine 5'-diphosphate + "Cholic acid-24glucuronide, CA-24G" | endoplasmic reticulum | - | UGT2A1 | -
UDP-Glucuronosyltransferase (UGT) (chenodeoxycholic acid) | Uridine diphosphate glucuronic acid + Chenodeoxycholic acid -> Uridine 5'-diphosphate + "Chenodeoxycholic acid-24glucuronide, CDCA-24G" | endoplasmic reticulum | - | UGT1A3 or UGT2A1 or UGT2A3 | -
UDP-Glucuronosyltransferase (UGT) ER (chenodeoxycholic acid) | Uridine diphosphate glucuronic acid + Chenodeoxycholic acid -> Uridine 5'-diphosphate + "Chenodeoxycholic acid-3glucuronide, CDCA-3G" | endoplasmic reticulum | - | UGT2B7 or UGT2A1 or UGT2A3 | -
Glycocholic acid sulfotransferase | Phosphoadenosine phosphosulfate + Glycocholic acid -> Hydrogen Ion + "Adenosine 3',5'-diphosphate" + Glycocholic acid 3-sulfate | cytosol | - | SULT2A1 | -
Glycoursodeoxycholic acid sulfotransferase | Phosphoadenosine phosphosulfate + Glycoursodeoxycholic acid -> Hydrogen Ion + "Adenosine 3',5'-diphosphate" + Glycoursodeoxycholic acid 3-sulfate | cytosol | - | SULT2A1 | -
UDP-Glucuronosyltransferase (UGT) (hyocholic acid) | Uridine diphosphate glucuronic acid + Hyocholic acid -> Uridine 5'-diphosphate + "Hyocholic acid-24glucuronide, HCA-24G" | endoplasmic reticulum | - | UGT2B7 or UGT2A1 or UGT2A3 | -
UDP-Glucuronosyltransferase (UGT) ER (hyocholic acid) | Uridine diphosphate glucuronic acid + Hyocholic acid -> Uridine 5'-diphosphate + "Hyocholic acid-6glucuronide, HCA-6G" | endoplasmic reticulum | - | UGT2B4 or UGT2B7 | -
Taurodeoxycholic acid sulfotransferase | Phosphoadenosine phosphosulfate + Taurodeoxycholic acid -> Hydrogen Ion + "Adenosine 3',5'-diphosphate" + Taurodeoxycholic acid 3-sulfate | cytosol | - | SULT2A1 | -
Tauroursodeoxycholic acid sulfotransferase | Phosphoadenosine phosphosulfate + Tauroursodeoxycholate -> Hydrogen Ion + "Adenosine 3',5'-diphosphate" + Tauroursodeoxycholic acid 3-sulfate | cytosol | - | SULT2A1 | -
Ursodeoxycholic acid sulfotransferase | Phosphoadenosine phosphosulfate + Ursodeoxycholic acid -> Hydrogen Ion + "Adenosine 3',5'-diphosphate" + Ursodeoxycholic acid 3-sulfate | cytosol | - | SULT2A1 | -
Xanthosine-5-Phosphate:Ammonia Ligase (AMP-Forming) | Ammonia + Adenosine triphosphate + Xanthylic acid -> 2 Hydrogen Ion + Pyrophosphate + Adenosine monophosphate + Guanosine monophosphate | cytosol | 6.3.4.1 | GMPS | -
Bile Acid-CoA:Amino Acid N-Acyltransferase | Taurine + Chenodeoxycholoyl-CoA <-> Coenzyme A + Taurochenodesoxycholic acid | cytosol | 2.3.1.65 | BAAT | -
Taurochenodeoxycholic acid 6alpha-hydroxylase | NADPH + Oxygen + Taurochenodesoxycholic acid -> Water + NADP + Taurohyocholate | cytosol | - | CYP3A4 | -
Taurochenodeoxycholic acid sulfotransferase | Phosphoadenosine phosphosulfate + Taurochenodesoxycholic acid -> Hydrogen Ion + "Adenosine 3',5'-diphosphate" + Taurochenodeoxycholic acid 3-sulfate | cytosol | - | SULT2A1 | -
UDP-Glucuronosyltransferase (UGT) cytosolic (lithocholic acid) | Uridine diphosphate glucuronic acid + Lithocholic acid -> Uridine 5'-diphosphate + "Lithocholic acid-24glucuronide, CDCA-24G" | cytosol | - | UGT1A3 or UGT2B7 or UGT2A1 or UGT2A3 | -
UDP-Glucuronosyltransferase (UGT) ER (lithocholic acid) | Uridine diphosphate glucuronic acid + Lithocholic acid -> Uridine 5'-diphosphate + "Lithocholic acid-24glucuronide, CDCA-24G" | endoplasmic reticulum | - | UGT1A3 or UGT2B7 or UGT2A1 or UGT2A3 | -
UDP-Glucuronosyltransferase (UGT) cytosolic (lithocholic acid) | Uridine diphosphate glucuronic acid + Lithocholic acid -> Uridine 5'-diphosphate + "Lithocholic acid-3glucuronide, CDCA-3G" | cytosol | - | UGT2B7 or UGT2A1 or UGT2A3 | -
UDP-Glucuronosyltransferase (UGT) ER (lithocholic acid) | Uridine diphosphate glucuronic acid + Lithocholic acid -> Uridine 5'-diphosphate + "Lithocholic acid-3glucuronide, CDCA-3G" | endoplasmic reticulum | - | UGT2B7 or UGT2A1 or UGT2A3 | -
Lithocholic acid sulfotransferase | Phosphoadenosine phosphosulfate + Lithocholic acid -> Hydrogen Ion + "Adenosine 3',5'-diphosphate" + Lithocholic acid 3-sulfate | cytosol | - | SULT2A1 | -
UDP-Glucuronosyltransferase (UGT) ER (hyodeoxycholic acid) | Uridine diphosphate glucuronic acid + Hyodesoxycholic Acid -> Hydrogen Ion + Uridine 5'-diphosphate + "Hyodeoxycholic acid-6glucuronide, HDCA-6G" | endoplasmic reticulum | - | UGT2B7 | -
UDP-Glucuronosyltransferase (UGT) (hyodeoxycholic acid) | Uridine diphosphate glucuronic acid + Hyodesoxycholic Acid -> Hydrogen Ion + Uridine 5'-diphosphate + "Hyodeoxycholic acid-24glucuronide, HDCA-24G" | endoplasmic reticulum | - | UGT1A3 | -
"Acyl-Coenzyme A Oxidase 2, Branched Chain" | 0.5 Oxygen + FADH + "3a,7a-Dihydroxy-5b-cholest-24-enoyl-CoA" -> FAD + "3a,7a,12a-Trihydroxy-5b-cholestanoyl-CoA" | peroxisome | - | ACOX2 | -
Hydroxysteroid (17-Beta) Dehydrogenase 4 | Oxygen + "3a,7a,12a-Trihydroxy-5b-cholestanoyl-CoA" + 2 Hydrogen Ion + 2 NADPH -> "3a,7a-Dihydroxy-5b-cholest-24-enoyl-CoA" + 3 Water + 2 NADP | peroxisome | - | HSD17B4 | -
Peroxisomal Thiolase 2 | 7 "3a,7a-Dihydroxy-5b-cholest-24-enoyl-CoA" + 2 Water + 8 Coenzyme A + 3 Carbon dioxide -> 7 Chenodeoxyglycocholoyl Coenzyme A + 8 Propionyl-CoA | peroxisome | 2.7.7.4 | SCP2 | -
Bile Acid Coenzyme A: Amino Acid N-Acyltransferase | Glycine + Chenodeoxyglycocholoyl Coenzyme A -> Coenzyme A + Chenodeoxycholic acid glycine conjugate | peroxisome | 2.3.1.65 | BAAT | -
Propanoyl Coenzyme A:Acetyl Coenzyme A C-Acyltransferase Bile Acid Biosynthesis | Propionyl-CoA + 4 Hydrogen Ion + Chenodeoxycholoyl-CoA -> "3a,7a-Dihydroxy-5b-cholestanoyl-CoA" + Water + Coenzyme A | peroxisome | - | (ACAA2 and HADHB) or (HADHB and ACAA1) | -
Alpha-Methylacyl Coenzyme A Racemase (Reductase) | 0.5 Oxygen + "3a,7a-Dihydroxy-5b-cholestanoyl-CoA" -> "3a,7a-Dihydroxy-5b-cholest-24-enoyl-CoA" + Water | peroxisome | - | AMACR or AMACR | -
Propionyl Coenzyme A C2-Trimethyltridecanoyltransferase | Oxygen + "3a,7a-Dihydroxy-5b-cholestanoyl-CoA" + Coenzyme A -> Water + Propionyl-CoA + Chenodeoxycholoyl-CoA | peroxisome | 2.3.1.154 | SCP2 | -

Genes: ACOX2, AKR1C4, AMACR, BAAT, CH25H, HSD17B4, CYP39A1, CYP46A1, CYP7B1, SCP2, HSD3B7, ACAA2, HADHB, ACAA1, ACOT6, ACOT1, ACOT8, CYP7A1, CYP27A1, ACOT2, ACOT7, ALDH2, ALDH1B1, ALDH7A1, ABCB11, ABCC3, ABCC11, CYP3A4, UGT2A1, SULT2A1, UGT1A3, UGT2A3, UGT2B7, UGT2B4, GMPS, CYP8B1, CYP2E1